KBase model GCF_000355675.1: Cysteine and methionine metabolism
Organism: Thalassolituus oleivorans MIL-1
20 reactions and 22 genes.
The model file names no subsystems; reactions are grouped by the subsystem or pathway that their identifiers have in BiGG, VMH, KEGG or MetaCyc, so a group may be only a fragment of its pathway.

reaction | equation | compartment | EC | gene rule | PMID
acetyl-CoA:L-serine O-acetyltransferase | Acetyl-CoA + L-Serine => CoA + O-Acetyl-L-serine | cytosol | 2.3.1.30 | TOL_RS10670 and TOL_RS12405 and TOL_RS10630 and cysE and TOL_RS10675 | -
O3-acetyl-L-serine:hydrogen-sulfide 2-amino-2-carboxyethyltransferase | H2S + O-Acetyl-L-serine => Acetate + L-Cysteine | cytosol | 2.5.1.47, 2.5.1.65 | cysK or cysM | -
O4-succinyl-L-homoserine:hydrogen sulfide S-(3-amino-3-carboxypropyl)transferase | H2S + O-Succinyl-L-homoserine => Succinate + Homocysteine | cytosol | 2.5.1.-, 2.5.1.48 | TOL_RS07435 | -
5-Methyltetrahydropteroyltri-L-glutamate:L-homocysteine S-methyltransferase | Homocysteine + 5-Methyltetrahydropteroyltri-L-glutamate <=> L-Methionine + Tetrahydropteroyltri-L-glutamate | cytosol | 2.1.1.14 | metE | -
ATP:L-methionine S-adenosyltransferase | H2O + ATP + L-Methionine => Phosphate + PPi + S-Adenosyl-L-methionine + H+ | cytosol | 2.5.1.6 | metK | -
S-adenosyl-L-methionine carboxy-lyase [(5-deoxy-5-adenosyl)(3-aminopropyl)methylsulfonium-forming] | S-Adenosyl-L-methionine + H+ => CO2 + S-Adenosylmethioninamine | cytosol | 4.1.1.50 | speD | -
S-Adenosylmethioninamine:putrescine 3-aminopropyltransferase | Putrescine + S-Adenosylmethioninamine => H+ + 5-Methylthioadenosine + Spermidine | cytosol | 2.5.1.16 | speE and TOL_RS00320 | -
S-methyl-5'-thioadenosine:phosphate S-methyl-5-thio-alpha-D-ribosyl-transferase | Phosphate + 5-Methylthioadenosine <=> Adenine + methylthioribose-1-phosphate | cytosol | 2.4.2.28 | TOL_RS10035 | -
5-Methylthio-5-deoxy-D-ribose-1-phosphate ketol-isomerase | methylthioribose-1-phosphate <=> methylthioribulose-1-phosphate | cytosol | 5.3.1.23 | mtnA | -
S-Methyl-5-thio-D-ribulose-1-phosphate hydro-lyase | methylthioribulose-1-phosphate => H2O + 2,3-diketo5-methylthio-1-phosphopentane | cytosol | 4.2.1.109 | TOL_RS14520 | -
2,3-diketo-5-methylthiopentyl-1-phosphate keto---enol-isomerase | 2,3-diketo5-methylthio-1-phosphopentane <=> 2-Hydroxy-3-keto-5-methylthiopentenyl-1-phosphate | cytosol | 3.1.3.77, 5.3.2.5 | mtnC | -
2-hydroxy-5-(methylthio)-3-oxopent-1-enyl phosphate phosphohydrolase | H2O + 2-Hydroxy-3-keto-5-methylthiopentenyl-1-phosphate => Phosphate + 1,2-dihydroxy-3-keto-5-methylthiopentene | cytosol | 3.1.3.77, 3.1.3.87 | mtnC | -
1,2-dihydroxy-5-(methylthio)pent-1-en-3-one:oxygen oxidoreductase (formate-forming) | O2 + 1,2-dihydroxy-3-keto-5-methylthiopentene => Formate + 2 H+ + 4-methylthio 2-oxobutyrate | cytosol | 1.13.11.54 | TOL_RS14525 | -
2-keto-4-methylthiobutyrate transamination | L-Glutamate + 4-methylthio 2-oxobutyrate => 2-Oxoglutarate + L-Methionine | cytosol | 2.6.1.5, 2.6.1.57 | - | -
L-methionine:oxidized-thioredoxin S-oxidoreductase | H2O + L-Methionine + trdox <=> L-Methionine S-oxide + trdrd | cytosol | 1.8.4.13, 1.8.4.14 | msrA | -
O-acetyl-L-homoserine acetate-lyase (L-homocysteine forming) | H2S2O3 + O-Acetyl-L-homoserine + trdrd => Acetate + H+ + Sulfite + Homocysteine + trdox | cytosol | - | TOL_RS07435 | -
5-Methyltetrahydrofolate:L-homocysteine S-methyltransferase | Homocysteine + 5-Methyltetrahydrofolate <=> L-Methionine + Tetrahydrofolate | cytosol | 2.1.1.13 | metH | -
S-Adenosyl-L-homocysteine hydrolase | H2O + S-Adenosyl-homocysteine <=> Homocysteine + Adenosine | cytosol | 3.3.1.1 | ahcY | -
Acetyl-CoA:L-homoserine O-acetyltransferase | Acetyl-CoA + L-Homoserine => CoA + O-Acetyl-L-homoserine | cytosol | 2.3.1.31 | metX | -
O-acetyl-L-homoserine:hydrogen sulfide S-(3-amino-3-carboxypropyl)transferase | H2S + O-Acetyl-L-homoserine => Acetate + Homocysteine | cytosol | 2.5.1.49, 4.2.99.10 | TOL_RS07435 | -